A KEGG organism pathway
Organism: Staphylococcus sp. NRL 16/872 (Prokaryotes > Bacteria > Bacilli > Staphylococcus)
Projected from a reference pathway through KEGG orthologs, so not all of it need apply to this organism.
Only part of this genome's gene assignments is listed here.

## Reactions
- D-Alanine + (DAG)1 (Glc)2 (GlcNAc)1 (Gro)2 (*)1 (P)2 => (Ala)1 (DAG)1 (Glc)2 (GlcNAc)1 (Gro)2 (*)1 (P)2. ATP + D-Alanine + G13185 <=> AMP + Diphosphate + G13186 (R12812, EC 6.1.1.13). Catalysed by D-alanine--poly(phosphoribitol) ligase subunit 1: dltA (MT340_009740); D-alanine--poly(phosphoribitol) ligase subunit 2: dltC (MT340_009730).
- D-Alanine + (DAG)1 (Gal)2 (Glc)1 (Gro)2 (*)1 (P)2 => (Ala)1 (DAG)1 (Gal)2 (Glc)1 (Gro)2 (*)1 (P)2. ATP + D-Alanine + G13192 <=> AMP + Diphosphate + G13193 (R12904, EC 6.1.1.13). Catalysed by D-alanine--poly(phosphoribitol) ligase subunit 1: dltA; D-alanine--poly(phosphoribitol) ligase subunit 2: dltC.
- D-Alanine + alpha-Glycosylated WTA => (Ala)1 (Glc)1 (GlcNAc)1 (Gro)2 (ManNAc)1 (*)1 (P)2 (PP-Und)1. ATP + D-Alanine + alpha-Glycosylated WTA <=> AMP + Diphosphate + G13180 (R12863, EC 6.1.1.13). Catalysed by D-alanine--poly(phosphoribitol) ligase subunit 1: dltA; D-alanine--poly(phosphoribitol) ligase subunit 2: dltC.
- D-Alanine + beta-Glycosylated WTA => (Ala)1 (Glc)1 (GlcNAc)1 (Gro)1 (ManNAc)1 (Rib-ol)2 (*)1 (P)3 (PP-Und)1. ATP + D-Alanine + beta-Glycosylated WTA <=> AMP + Diphosphate + G13171 (R12867, EC 6.1.1.13). Catalysed by D-alanine--poly(phosphoribitol) ligase subunit 1: dltA; D-alanine--poly(phosphoribitol) ligase subunit 2: dltC.
- D-Alanine + alpha-O-GlcNAcylated WTA => (Ala)1 (GlcNAc)2 (Gro)2 (ManNAc)1 (Rib-ol)1 (*)1 (P)3 (PP-Und)1. ATP + D-Alanine + alpha-O-GlcNAcylated WTA <=> AMP + Diphosphate + G13175 (R12871, EC 6.1.1.13). Catalysed by D-alanine--poly(phosphoribitol) ligase subunit 1: dltA; D-alanine--poly(phosphoribitol) ligase subunit 2: dltC.
- D-Alanine + beta-O-GlcNAcylated WTA => (Ala)1 (GlcNAc)2 (Gro)2 (ManNAc)1 (Rib-ol)1 (*)1 (P)3 (PP-Und)1. ATP + D-Alanine + beta-O-GlcNAcylated WTA <=> AMP + Diphosphate + G13177 (R12873, EC 6.1.1.13). Catalysed by D-alanine--poly(phosphoribitol) ligase subunit 1: dltA; D-alanine--poly(phosphoribitol) ligase subunit 2: dltC.
- D-Alanine + (GlcNAc)2 (Gro)2 (ManNAc)1 (Rib-ol)1 (*)1 (P)3 (PP-Und)1 => (Ala)1 (GlcNAc)2 (Gro)2 (ManNAc)1 (Rib-ol)1 (*)1 (P)3 (PP-Und)1. ATP + D-Alanine + G13178 <=> AMP + Diphosphate + G13179 (R12875, EC 6.1.1.13). Catalysed by D-alanine--poly(phosphoribitol) ligase subunit 1: dltA; D-alanine--poly(phosphoribitol) ligase subunit 2: dltC.
- Phosphatidylglycerol + Glc2-DAG => GroP-Glc2DAG. Phosphatidylglycerol + Glc2-DAG <=> 1,2-Diacyl-sn-glycerol + GroP-Glc2DAG (R12900, EC 2.7.8.20). Catalysed by lipoteichoic acid synthase: ltaS (MT340_010385).
- Phosphatidylglycerol + GroP-Glc2DAG => Polyglycerolphosphate lipoteichoic acid. n Phosphatidylglycerol + GroP-Glc2DAG <=> n 1,2-Diacyl-sn-glycerol + Polyglycerolphosphate lipoteichoic acid (R12901). Catalysed by lipoteichoic acid synthase: ltaS.
- Phosphatidylglycerol + GroP-Gal-Glc-DAG => Polyglycerolphosphate lipoteichoic acid. n Phosphatidylglycerol + GroP-Gal-Glc-DAG <=> n 1,2-Diacyl-sn-glycerol + Polyglycerolphosphate lipoteichoic acid (R12813). Catalysed by lipoteichoic acid synthase: ltaS.

The pathway described above: Teichoic acid biosynthesis - Staphylococcus sp. NRL 16/872
KEGG pathway staz00552
Class: Metabolism > Glycan biosynthesis and metabolism

Teichoic acids (TAs) are a class of cell surface glycopolymers found in the cell wall of Gram-positive bacteria. They are anionic polymers consisting of glycerol phosphate (GroP) or ribitol phosphate (RboP) repeat units linked by phosphodiester bonds. There are two types of teichoic acids: wall teichoic acid (WTA), which is attached to peptidoglycan by a disaccharide linkage unit, and lipoteichoic acid (LTA), which is attached to the plasma membrane by the Glc-DAG anchor. The repat units of both WTA and LTA may further be modified by glycosyl residues and/or D-alanine esters, generating structural variations.
